Central Metabolism in an organism or community that the file does not name
Subsystem of GCF_003459885.1 (pascalaldo/bigg_models_data), a genome-scale metabolic model of an organism or community that the file does not name. It holds 5 reactions and 4 genes.
The model file names no subsystems; reactions are grouped by the subsystem or pathway that their identifiers have in BiGG, VMH, KEGG or MetaCyc, so a group may be only a fragment of its pathway.

1. 1,3-propanediol dehydrogenase, EC 1.1.1.202
   3-Hydroxypropanal + H+ + NADH <-> 1,3-Propanediol + NAD+  (cytosol)
   Genes: CLOINNGCF_003459885_12980

2. Inositol 2-dehydrogenase, EC 1.1.1.18
   Myo-Inositol + NAD+ -> 2-Inosose + H+ + NADH  (cytosol)
   Genes: CLOINNGCF_003459885_06060

3. 3-oxoacid CoA-transferase (Succinyl-CoA: acetoacetate), EC 2.8.3.5
   Acetoacetate + Succinyl-CoA <-> Acetoacetyl-CoA + Succinate  (cytosol)

4. Fumarate reductase / succinate dehydrogenase (irreversible) (periplasmic, membrane potential dissipating)
   2 H+ [periplasm] + Menaquinone 8 [cytosol] + Succinate [cytosol] -> Fumarate [cytosol] + 2 H+ [cytosol] + Menaquinol 8 [cytosol]
   Genes: CLOINNGCF_003459885_12445

5. Pyruvate,phosphate dikinase., EC 2.7.9.1
   ATP + Phosphate + Pyruvate -> AMP + H+ + Phosphoenolpyruvate + Diphosphate  (cytosol)
   Genes: CLOINNGCF_003459885_03785

Genes: CLOINNGCF_003459885_12980, CLOINNGCF_003459885_12445, CLOINNGCF_003459885_06060, CLOINNGCF_003459885_03785